Path2Models BMID000000142750: Glycerophospholipid metabolism
Organism: Mycoplasma pneumoniae (strain ATCC 15531 / NBRC 14401 / NCTC 10119 / FH)
6 reactions and 7 genes.
The model assigns no subsystems; reactions are grouped by the KEGG pathway of their KEGG reaction, so a group may be only a fragment of its pathway. Arrows are two-way because the pipeline did not curate directions.

1. acyl-CoA:1-acyl-sn-glycerol-3-phosphate 2-O-acyltransferase, EC 2.3.1.51
   a 1,2-diacylglycerol-3-phosphate + CoA <-> 1-acyl-sn-glycerol 3-phosphate + acyl-CoA  (intracellular)
   Genes: MPNE_0341
   KEGG R02241

2. acyl-CoA:sn-glycerol-3-phosphate 1-O-acyltransferase, EC 2.3.1.15
   CoA + 1-acyl-sn-glycerol 3-phosphate <-> acyl-CoA + sn-glycerol 3-phosphate(2-)  (intracellular)
   Genes: MPNE_0405 or MPNE_0643
   KEGG R00851

3. sn-Glycero-3-phosphoethanolamine glycerophosphohydrolase, EC 3.1.4.2, 3.1.4.46
   H2O + sn-glycero-3-phosphoethanolamine zwitterion <-> H(+) + ethanolamine + sn-glycerol 3-phosphate(2-)  (intracellular)
   Genes: MPNE_0493 or MPNE_0667
   KEGG R01470

4. sn-Glycerol-3-phosphate:(acceptor) 2-oxidoreductase, EC 1.1.5.3, 1.1.99.5
   H(+) + sn-glycerol 3-phosphate(2-) + FAD <-> H(+) + FADH2 + glycerone phosphate  (intracellular)
   Genes: MPNE_0056
   KEGG R00848

5. sn-Glycero-3-phosphocholine glycerophosphohydrolase, EC 3.1.4.2, 3.1.4.46
   H2O + L-alpha-glycerophosphocholine <-> H(+) + sn-glycerol 3-phosphate(2-) + choline  (intracellular)
   Genes: MPNE_0493 or MPNE_0667
   KEGG R01030

6. CDP-diacylglycerol:sn-glycerol-3-phosphate 3-phosphatidyltransferase, EC 2.7.8.5
   H(+) + CMP + 3-(3-sn-phosphatidyl)-sn-glycerol 1-phosphate <-> a CDP-diacylglycerol + sn-glycerol 3-phosphate(2-)  (intracellular)
   Genes: MPNE_0285
   KEGG R01801